AGORA2 Escherichia coli 2788150: Glycine, serine, alanine, and threonine metabolism
Organism: Escherichia coli 2788150
24 reactions and 41 genes.

reaction | equation | compartment | EC | gene rule | PMID
Aminoacetone:Oxygen Oxidoreductase (Deaminating) (Flavin-Containing) | ammonioacetone + H2O + O2 → Hydrogen peroxide + methylglyoxal + Ammonium | cytosol | 1.4.3.21, 1.4.3.4, 1.4.3.6 | EC2788150_RS17725 | -
O3-acetyl-L-serine:pyrazole 1-(2-amino-2-carboxyethyl)transferase | O-Acetyl-L-serine + Pyrazole ⇌ Acetate + beta-Pyrazol-1-ylalanine + H+ | cytosol | - | WP_001391694.1 | -
aspartate kinase, irreversible | L-aspartate + ATP → 4-Phospho-L-aspartate + ADP | cytosol | - | 1116017.3.4281.peg or 1116017.3.4358.peg or 1116017.3.4854.peg | -
aspartate-semialdehyde dehydrogenase | L-Aspartate 4-semialdehyde + NADP+ + phosphate ⇌ 4-Phospho-L-aspartate + H+ + NADPH | cytosol | 1.2.1.11 | 1116017.3.2507_2.peg or 1116017.3.3693_2.peg | -
choline dehydrogenase | Choline + NAD+ → betaine aldehyde + H+ + NADH | cytosol | 1.1.1.-, 1.1.1.1 | EC2788150_RS23165 or (EC2788150_RS23070 or EC2788150_RS18365 or EC2788150_RS03345 or EC2788150_RS06770 or WP_001721411.1 or EC2788150_RS17320 or WP_001406584.1 or WP_032244059.1) | -
betaine-aldehyde dehydrogenase | betaine aldehyde + H2O + NAD+ → glycine betaine + 2 H+ + NADH | cytosol | 1.2.1.8 | EC2788150_RS23160 | -
betaine-aldehyde dehydrogenase | betaine aldehyde + H2O + NADP+ → glycine betaine + 2 H+ + NADPH | cytosol | 1.2.1.8 | EC2788150_RS23160 | -
homoserine dehydrogenase (NADH) | L-homoserine + NAD+ ⇌ L-Aspartate 4-semialdehyde + H+ + NADH | cytosol | 1.1.1.3 | 1116017.3.4281_1.peg or 1116017.3.4854_1.peg | -
homoserine dehydrogenase (NADPH) | L-homoserine + NADP+ ⇌ L-Aspartate 4-semialdehyde + H+ + NADPH | cytosol | 1.1.1.3 | 1116017.3.4281.peg or 1116017.3.4854.peg | -
homoserine kinase | ATP + L-homoserine → ADP + H+ + O-phosphonato-L-homoserine(2-) | cytosol | 2.7.1.39 | 1116017.3.4855_6.peg | -
Threonine Synthase | H2O + O-phosphonato-L-homoserine(2-) → phosphate + L-threonine | cytosol | 4.2.3.1 | 1116017.3.4856.peg | -
Threonine aldolase | L-threonine → Acetaldehyde + Glycine | cytosol | - | 1116017.3.946.peg | -
glycine-cleavage complex | Glycine + H+ + Lipoylprotein → S-Aminomethyldihydrolipoylprotein + CO2 | cytosol | 1.4.4.2 | EC2788150_RS10510 | -
glycine cleavage complex | S-Aminomethyldihydrolipoylprotein + 5,6,7,8-Tetrahydrofolate → Dihydrolipolprotein + 5,10-Methylenetetrahydrofolate + Ammonium | cytosol | 2.1.2.10 | (EC2788150_RS10500 and EC2788150_RS10505) or (WP_000173474.1 or EC2788150_RS12375 or WP_001465507.1) | -
glycine-cleavage complex | Dihydrolipolprotein + NAD+ → H+ + Lipoylprotein + NADH | cytosol | 1.8.1.4 | EC2788150_RS24240 or (EC2788150_RS10505 and EC2788150_RS10510) or unknown genes and EC2788150_RS10505) | -
Glycine Hydroxymethyltransferase, Reversible | L-serine + 5,6,7,8-Tetrahydrofolate ⇌ Glycine + H2O + 5,10-Methylenetetrahydrofolate | cytosol | 2.1.2.1 | 1116017.3.2727.peg | -
glycine C-acetyltransferase | Acetyl-CoA + Glycine ⇌ L-2-amino-3-oxobutanoic acid + CoA | cytosol | 2.3.1.29 | 1116017.3.3271_5.peg or 1116017.3.3931_4.peg | -
L-threonine dehydrogenase | NAD+ + L-threonine → L-2-amino-3-oxobutanoic acid + H+ + NADH | cytosol | 1.1.1.103 | 1116017.3.3930.peg | -
L-Threonine Deaminase | L-threonine → 2-Oxobutanoate + Ammonium | cytosol | 4.3.1.19 | 1116017.3.3422_2.peg or 1116017.3.4104_3.peg | -
O-carbamoyl-L-serine ammonia-lyase (decarboxylating; pyruvate-forming) | H2O + H+ + O-Carbamoyl-L-serine ⇌ CO2 + 2 Ammonium + Pyruvate | cytosol | - | WP_001721724.1 | -
3-Phospho-D-glycerateNAD+ 2-oxidoreductase | 3-Phospho-D-glycerate + NAD+ ⇌ 3-phosphonatooxypyruvate(3-) + H+ + NADH | cytosol | 1.1.1.95 | 1116017.3.3088.peg | -
Phosphoserine Transaminase | 3-phosphonatooxypyruvate(3-) + L-glutamate → 2-Oxoglutarate + O-Phospho-L-serine | cytosol | 2.6.1.52 | 1116017.3.984_2.peg | -
Phosphoserine Phosphatase (L-Serine) | H2O + O-Phospho-L-serine → phosphate + L-serine | cytosol | 3.1.3.3 | 1116017.3.4837_4.peg | -
d_Serine deaminase | D-serine → Ammonium + Pyruvate | cytosol | 4.3.1.18 | WP_001721628.1 or EC2788150_RS12990 | -

Genes: EC2788150_RS17725, WP_001391694.1, 1116017.3.2507_2.peg, 1116017.3.3693_2.peg, 1116017.3.4281.peg, 1116017.3.4358.peg, 1116017.3.4854.peg, EC2788150_RS23160, EC2788150_RS23165, EC2788150_RS23070, EC2788150_RS18365, EC2788150_RS03345, EC2788150_RS06770, WP_001721411.1, EC2788150_RS17320, WP_001406584.1, WP_032244059.1, EC2788150_RS10510, EC2788150_RS10500, EC2788150_RS10505, WP_000173474.1, EC2788150_RS12375, WP_001465507.1, EC2788150_RS24240, 1116017.3.2727.peg, 1116017.3.3271_5.peg, 1116017.3.3931_4.peg, 1116017.3.4281_1.peg, 1116017.3.4854_1.peg, 1116017.3.4855_6.peg, WP_001721724.1, 1116017.3.3088.peg, 1116017.3.984_2.peg, 1116017.3.4837_4.peg, WP_001721628.1, EC2788150_RS12990, 1116017.3.946.peg, 1116017.3.3930.peg, 1116017.3.3422_2.peg, 1116017.3.4104_3.peg, 1116017.3.4856.peg